Folate transport and metabolism - Brucella melitensis bv. 3 Ether
KEGG pathway bmee04981
Organism: Brucella melitensis bv. 3 Ether (Prokaryotes > Bacteria > Alphaproteobacteria > Brucella)
The steps and any description are KEGG's general ones. This genome's genes are matched to them by orthology.
Class: Organismal Systems > Digestive system

Genes:
* DK62_1827: 5-formyltetrahydrofolate cyclo-ligase [K01934; EC 6.3.3.2]
* DK62_40: dihydrofolate reductase family protein [K00287; EC 1.5.1.3]
* DK62_643: aminotransferase class I and II family protein [K00600; EC 2.1.2.1]
* thyA (DK62_39): thymidylate synthase [K00560; EC 2.1.1.45]
* metH (DK62_1225): methionine synthase [K00548; EC 2.1.1.13]
